One subsystem of 59750.5 (emmamglass/ProbioticsAndWomensHealth), a genome-scale metabolic model of Mycolicibacterium wolinskyi: 3 reactions and 6 genes.
The model file names no subsystems; reactions are grouped by the subsystem or pathway that their identifiers have in BiGG, VMH, KEGG or MetaCyc, so a group may be only a fragment of its pathway.
Identifiers like pcol:F1325_16665 are KEGG genes, often of other species, which seem to stand in for this genome's matching genes.

- (E)-Cinnamoyl-CoA + PLCT ⇌ (R)-Phenyllactyl-CoA + H+ + (E)-Cinnamate in the cytosol. (E)-cinnamoyl-CoA:(R)-phenyllactate CoA-transferase (EC 2.8.3.17), encoded by pcol:F1325_16665 or cbb:CLD_1231 or cbl:CLK_2708.
- N-Methylputrescine + O2 → 1-Methylpyrrolinium + NH3 + H2O2 in the cytosol. Primary-Amine Oxidase (EC 1.4.3.21), encoded by mgo:AFA91_20820 or mgo:AFA91_12450 or mgo:AFA91_26910.
- Cadaverine + H2O + O2 → 5-Aminopentanal + NH3 + H2O2 in the cytosol. Primary-Amine Oxidase (EC 1.4.3.21), encoded by mgo:AFA91_20820 or mgo:AFA91_12450 or mgo:AFA91_26910.

Genes: pcol:F1325_16665, cbb:CLD_1231, cbl:CLK_2708, mgo:AFA91_20820, mgo:AFA91_12450, mgo:AFA91_26910

Subsystem: Tropane, piperidine and pyridine alkaloid biosynthesis